Cardiolipin Biosynthesis CL(a-15:0/a-21:0/22:0/23:0) (PW437321)

Organism: Mus musculus
Category: Metabolic
Propagated by homology from PW375556

Description
Cardiolipin (CL) is an important component of the inner mitochondrial membrane where it constitutes about 20% of the total lipid composition. It is essential for the optimal function of numerous enzymes that are involved in mitochondrial energy metabolism (Wikipedia). Cardiolipin biosynthesis occurs mainly in the mitochondria, but there also exists an alternative synthesis route for CDP-diacylglycerol that takes place in the endoplasmic reticulum. This second route may supplement this pathway. All membrane-localized enzymes are coloured dark green in the image. First, dihydroxyacetone phosphate (or glycerone phosphate) from glycolysis is used by the cytosolic enzyme glycerol-3-phosphate dehydrogenase [NAD(+)] to synthesize sn-glycerol 3-phosphate. Second, the mitochondrial outer membrane enzyme glycerol-3-phosphate acyltransferase esterifies an acyl-group to the sn-1 position of sn-glycerol 3-phosphate to form 1-acyl-sn-glycerol 3-phosphate (lysophosphatidic acid or LPA). Third, the enzyme 1-acyl-sn-glycerol-3-phosphate acyltransferase converts LPA into phosphatidic acid (PA or 1,2-diacyl-sn-glycerol 3-phosphate) by esterifying an acyl-group to the sn-2 position of the glycerol backbone. PA is then transferred to the inner mitochondrial membrane to continue cardiolipin synthesis. Fourth, magnesium-dependent phosphatidate cytidylyltransferase catalyzes the conversion of PA into CDP-diacylglycerol. Fifth, CDP-diacylglycerol--glycerol-3-phosphate 3-phosphatidyltransferase synthesizes phosphatidylglycerophosphate (PGP). Sixth, phosphatidylglycerophosphatase and protein-tyrosine phosphatase dephosphorylates PGP to form phosphatidylglycerol (PG). Last, cardiolipin synthase catalyzes the synthesis of cardiolipin by transferring a phosphatidyl group from a second CDP-diacylglycerol to PG. It requires a divalent metal cation cofactor.